phospholipid biosynthesis (CL(19:0cycv8c/16:0/18:1(9Z)/19:0cycv8c)) (PW001334)

Organism: Escherichia coli K-12 MG1655
Source: ECMDB

Proteins
1-acyl-sn-glycerol-3-phosphate acyltransferase (plsC, b3018, P26647); Acyl carrier protein (acpP, b1094, P0A6A8); CDP-diacylglycerol--glycerol-3-phosphate 3-phosphatidyltransferase (pgsA, b1912, P0ABF8); CDP-diacylglycerol--serine O-phosphatidyltransferase (pssA, b2585, P23830); Cardiolipin synthase C (clsC, b1046, P75919); Glycerol-3-phosphate acyltransferase (plsB, b4041, P0A7A7); Glycerol-3-phosphate dehydrogenase [NAD(P)+] (gpsA, b3608, P0A6S7); Phosphatidate cytidylyltransferase (cdsA, b0175, P0ABG1); Phosphatidylglycerophosphatase A (pgpA, b0418, P18200); Phosphatidylglycerophosphatase B (pgpB, b1278, P0A924); Phosphatidylserine decarboxylase proenzyme (psd, b4160, P0A8K1)

Metabolites
CDP-DG(19:1(9Z)/18:1(9Z)); CL(19:0cycv8c/16:0/18:1(9Z)/19:0cycv8c); Carbon dioxide; Coenzyme A; Cytidine monophosphate; Cytidine triphosphate; DG(19:1(9Z)/18:1(9Z)/0:0); Dihydroxyacetone phosphate; Ethanolamine; Glycerol 3-phosphate; Hydrogen ion; L-Serine; LPA(18:1(9Z)/0:0); NADP; NADPH; Octadecenoyl-CoA (N-C18:1CoA); PE(19:0cycv8c/19:iso); PG(16:0/18:1(9Z)); PGP(16:0/18:1(9Z)); PGP(18:1(9Z)/18:1(9Z)); PS(19:0cycv8c/19:iso); PS(19:iso/18:1(9Z)); Phosphate; Pyrophosphate; Stearoyl-CoA; Water

Reactions of these enzymes among the pathway's metabolites
1. Dihydroxyacetone phosphate + Hydrogen Ion + NADPH => NADP + Glycerol 3-phosphate; enzyme: Glycerol-3-phosphate dehydrogenase [NAD(P)+] (gpsA)
2. DG(19:1(9Z)/18:1(9Z)/0:0) + Hydrogen Ion + Cytidine triphosphate => Pyrophosphate + CDP-DG(19:1(9Z)/18:1(9Z)); enzyme: Phosphatidate cytidylyltransferase (cdsA)
3. CDP-DG(19:1(9Z)/18:1(9Z)) + Glycerol 3-phosphate => Hydrogen Ion + Cytidine monophosphate + PGP(18:1(9Z)/18:1(9Z)); enzyme: CDP-diacylglycerol--glycerol-3-phosphate 3-phosphatidyltransferase (pgsA)
4. PGP(16:0/18:1(9Z)) + Water => PG(16:0/18:1(9Z)) + Phosphate; enzyme: Phosphatidylglycerophosphatase A (pgpA), Phosphatidylglycerophosphatase B (pgpB)